# O-Antigen nucleotide sugar biosynthesis - Azotobacter vinelandii CA
KEGG pathway avl00541
Organism: Azotobacter vinelandii CA (Prokaryotes > Bacteria > other Gammaproteobacteria > Azotobacter)
Derived from the reference map by orthology, which does not show that the pathway is active here.
Class: Metabolism > Glycan biosynthesis and metabolism

CMP-KDO biosynthesis, ribulose-5P => CMP-KDO (module M00063, complete in this genome)
Step 1: D-Ribulose 5-phosphate <=> D-Arabinose 5-phosphate. D-Arabinose 5-phosphate <=> D-Ribulose 5-phosphate (R01530, EC 5.3.1.13). Catalysed by arabinose-5-phosphate isomerase: kpsF (AvCA_12840).
Step 2: D-Arabinose 5-phosphate => 3-Deoxy-D-manno-octulosonate 8-phosphate. 3-Deoxy-D-manno-octulosonate 8-phosphate + Orthophosphate <=> Phosphoenolpyruvate + D-Arabinose 5-phosphate + H2O (R03254, EC 2.5.1.55). Catalysed by 2-dehydro-3-deoxyphosphooctonate aldolase (KDO 8-P synthase): kdsA (AvCA_24680), kdsA2 (AvCA_38800).
Step 3: 3-Deoxy-D-manno-octulosonate 8-phosphate => 3-Deoxy-D-manno-octulosonate. 3-Deoxy-D-manno-octulosonate 8-phosphate + H2O <=> 3-Deoxy-D-manno-octulosonate + Orthophosphate (R03350, EC 3.1.3.45). Catalysed by 3-deoxy-D-manno-octulosonate 8-phosphate phosphatase (KDO 8-P phosphatase): AvCA_12830.
Step 4: 3-Deoxy-D-manno-octulosonate => CMP-3-deoxy-D-manno-octulosonate. CTP + 3-Deoxy-D-manno-octulosonate <=> Diphosphate + CMP-3-deoxy-D-manno-octulosonate (R03351, EC 2.7.7.38). Catalysed by 3-deoxy-manno-octulosonate cytidylyltransferase (CMP-KDO synthetase): kdsB (AvCA_14780).

dTDP-L-Rha biosynthesis, Glc-1P => dTDP-L-Rha (module M00793, complete in this genome)
Step 1: D-Glucose 1-phosphate => dTDP-glucose. dTTP + D-Glucose 1-phosphate <=> Diphosphate + dTDP-glucose (R02328, EC 2.7.7.24). Catalysed by glucose-1-phosphate thymidylyltransferase: rfbA (AvCA_15940).
Step 2: dTDP-glucose => dTDP-4-oxo-6-deoxy-D-glucose. dTDP-glucose <=> dTDP-4-oxo-6-deoxy-D-glucose + H2O (R06513, EC 4.2.1.46). Catalysed by dTDP-glucose 4,6-dehydratase: rfbB (AvCA_15920).
Step 3: dTDP-4-oxo-6-deoxy-D-glucose <=> dTDP-4-dehydro-beta-L-rhamnose (R06514, EC 5.1.3.13). Catalysed by dTDP-4-dehydrorhamnose 3,5-epimerase: rfbC (AvCA_15950), rfbC2 (AvCA_27760).
Step 4: dTDP-4-dehydro-beta-L-rhamnose => dTDP-L-rhamnose. dTDP-L-rhamnose + NADP+ <=> dTDP-4-dehydro-beta-L-rhamnose + NADPH + H+ (R02777, EC 1.1.1.133). Catalysed by dTDP-4-dehydrorhamnose reductase: AvCA_06570, rfbD (AvCA_15930).

UDP-GalNAcA biosynthesis, UDP-GlcNAc => UDP-GalNAcA (module M01036, complete in this genome)
Step 1: UDP-N-acetyl-alpha-D-glucosamine => UDP-N-acetyl-2-amino-2-deoxy-D-glucuronate. UDP-N-acetyl-alpha-D-glucosamine + 2 NAD+ + H2O <=> UDP-N-acetyl-2-amino-2-deoxy-D-glucuronate + 2 NADH + 2 H+ (R00421, EC 1.1.1.136). Catalysed by UDP-N-acetyl-D-glucosamine/UDP-N-acetyl-D-galactosamine dehydrogenase: wbpO (AvCA_29910).
Step 2: UDP-N-acetyl-2-amino-2-deoxy-D-glucuronate <=> UDP-N-acetyl-D-galactosaminuronic acid (R08706, EC 5.1.3.45). Catalysed by UDP-N-acetylglucosamine/UDP-N-acetyl-alpha-D-glucosaminouronate 4-epimerase: wbpP (AvCA_29920).
Step 3: From the substrate of step 1: UDP-N-acetyl-alpha-D-glucosamine <=> UDP-N-acetyl-D-galactosamine (R00418, EC 5.1.3.7). Catalysed by UDP-N-acetylglucosamine/UDP-N-acetyl-alpha-D-glucosaminouronate 4-epimerase: wbpP.
Step 4: UDP-N-acetyl-D-galactosamine => UDP-N-acetyl-D-galactosaminuronic acid. UDP-N-acetyl-D-galactosamine + 2 NAD+ + H2O <=> UDP-N-acetyl-D-galactosaminuronic acid + 2 NADH + 2 H+ (R06894, EC 1.1.1.-). Catalysed by UDP-N-acetyl-D-glucosamine/UDP-N-acetyl-D-galactosamine dehydrogenase: wbpO.

ADP-LDmanHep biosynthesis, sedoheptulose-7P => ADP-LDmanHep (module M00064, partly present)
Step 1: Sedoheptulose 7-phosphate <=> D-glycero-beta-D-manno-Heptose 7-phosphate (R05645, EC 5.3.1.28). Catalysed by D-sedoheptulose 7-phosphate isomerase: gmhA (AvCA_13120).
Step 2: D-glycero-beta-D-manno-Heptose 7-phosphate => D-glycero-beta-D-manno-Heptose 1,7-bisphosphate. ATP + D-glycero-beta-D-manno-Heptose 7-phosphate <=> ADP + D-glycero-beta-D-manno-Heptose 1,7-bisphosphate (R05646, EC 2.7.1.167). Catalysed by D-beta-D-heptose 7-phosphate kinase / D-beta-D-heptose 1-phosphate adenosyltransferase: rfaE (AvCA_44680).
Step 3: D-glycero-beta-D-manno-Heptose 1,7-bisphosphate => D-glycero-beta-D-manno-Heptose 1-phosphate. D-glycero-beta-D-manno-Heptose 1,7-bisphosphate + H2O <=> D-glycero-beta-D-manno-Heptose 1-phosphate + Orthophosphate (R05647, EC 3.1.3.82). Catalysed by D-glycero-D-manno-heptose 1,7-bisphosphate phosphatase: AvCA_00090.
Step 4: D-glycero-beta-D-manno-Heptose 1-phosphate => ADP-D-glycero-beta-D-manno-heptose. ATP + D-glycero-beta-D-manno-Heptose 1-phosphate <=> Diphosphate + ADP-D-glycero-beta-D-manno-heptose (R05644, EC 2.7.7.70). Catalysed by D-beta-D-heptose 7-phosphate kinase / D-beta-D-heptose 1-phosphate adenosyltransferase: rfaE.
Step 5: ADP-D-glycero-beta-D-manno-heptose => ADP-L-glycero-beta-D-manno-heptose. Reaction R05176. No gene is listed for this step.

CDP-Abe biosynthesis, Glc-1P => CDP-Abe (module M01030, partly present)
Step 1: D-Glucose 1-phosphate <=> CDP-glucose. CTP + D-Glucose 1-phosphate <=> Diphosphate + CDP-glucose (R00956, EC 2.7.7.33). Catalysed by glucose-1-phosphate cytidylyltransferase: rfbF (AvCA_27780).
Step 2: CDP-glucose => CDP-4-dehydro-6-deoxy-D-glucose. CDP-glucose <=> CDP-4-dehydro-6-deoxy-D-glucose + H2O (R02426, EC 4.2.1.45). Catalysed by CDP-glucose 4,6-dehydratase: rfbG (AvCA_27770).
Step 3: CDP-4-dehydro-6-deoxy-D-glucose => CDP-4-dehydro-3,6-dideoxy-D-glucose. CDP-4-dehydro-3,6-dideoxy-D-glucose + NAD+ + H2O <=> CDP-4-dehydro-6-deoxy-D-glucose + NADH + H+ (R03391, EC 1.17.1.1). Catalysed by CDP-4-dehydro-6-deoxyglucose reductase, E3: AvCA_42100, AvCA_47390. Alternatively: CDP-4-dehydro-3,6-dideoxy-D-glucose + NADP+ + H2O <=> CDP-4-dehydro-6-deoxy-D-glucose + NADPH + H+ (R03392, EC 1.17.1.1). Catalysed by CDP-4-dehydro-6-deoxyglucose reductase, E3: AvCA_42100, AvCA_47390.
Step 4: CDP-4-dehydro-3,6-dideoxy-D-glucose => CDP-abequose. Reaction R08711. No gene is listed for this step.

GDP-DDmanHep biosynthesis, sedoheptulose-7P => GDP-DDmanHep (module M01028, partly present)
Step 1: Sedoheptulose 7-phosphate <=> D-glycero-alpha-D-manno-Heptose 7-phosphate (R09769, EC 5.3.1.28). Catalysed by D-sedoheptulose 7-phosphate isomerase: gmhA.
Step 2: D-glycero-alpha-D-manno-Heptose 7-phosphate => D-glycero-alpha-D-manno-Heptose 1,7-bisphosphate. Reaction R09770. No gene is listed for this step.
Step 3: D-glycero-alpha-D-manno-Heptose 1,7-bisphosphate => D-glycero-alpha-D-manno-Heptose 1-phosphate. D-glycero-alpha-D-manno-Heptose 1,7-bisphosphate + H2O <=> D-glycero-alpha-D-manno-Heptose 1-phosphate + Orthophosphate (R09771, EC 3.1.3.83). Catalysed by D-glycero-D-manno-heptose 1,7-bisphosphate phosphatase: AvCA_00090.
Step 4: D-glycero-alpha-D-manno-Heptose 1-phosphate => GDP-D-glycero-alpha-D-manno-heptose. Reaction R09772. No gene is listed for this step.

Further reactions
- UDP-N-acetyl-alpha-D-glucosamine => UDP-2-acetamido-4-dehydro-2,6-dideoxyglucose. UDP-N-acetyl-alpha-D-glucosamine <=> UDP-2-acetamido-4-dehydro-2,6-dideoxyglucose + H2O (R10266, EC 4.2.1.135). Catalysed by UDP-N-acetylglucosamine 4,6-dehydratase: AvCA_30080.
- UDP-glucose => UDP-glucuronate. UDP-glucose + H2O + 2 NAD+ <=> UDP-glucuronate + 2 NADH + 2 H+ (R00286, EC 1.1.1.22). Catalysed by UDPglucose 6-dehydrogenase: AvCA_12150, AvCA_27790, AvCA_29960.
- D-Mannose 1-phosphate <=> GDP-mannose. GTP + D-Mannose 1-phosphate <=> Diphosphate + GDP-mannose (R00885, EC 2.7.7.13). Catalysed by mannose-1-phosphate guanylyltransferase / mannose-6-phosphate isomerase: algA (AvCA_10860).
- D-Glucose 1-phosphate <=> UDP-glucose. UTP + D-Glucose 1-phosphate <=> Diphosphate + UDP-glucose (R00289, EC 2.7.7.9). Catalysed by UTP--glucose-1-phosphate uridylyltransferase: galU (AvCA_24990).
- N-Acetyl-alpha-D-glucosamine 1-phosphate => UDP-N-acetyl-alpha-D-glucosamine. UTP + N-Acetyl-alpha-D-glucosamine 1-phosphate <=> Diphosphate + UDP-N-acetyl-alpha-D-glucosamine (R00416, EC 2.7.7.23). Catalysed by bifunctional UDP-N-acetylglucosamine pyrophosphorylase / glucosamine-1-phosphate N-acetyltransferase: glmU (AvCA_51920).

Modules complete in this genome
- CMP-KDO biosynthesis, ribulose-5P => CMP-KDO (M00063)
- dTDP-L-Rha biosynthesis, Glc-1P => dTDP-L-Rha (M00793)
- UDP-GalNAcA biosynthesis, UDP-GlcNAc => UDP-GalNAcA (M01036)
